bin60.mdl (vicru93/Community-scale-metabolic-modelling-in-AD): Butanoate metabolism
Organism: an organism or community that the file does not name
4 reactions and 10 genes.
The model file names no subsystems; reactions are grouped by the subsystem or pathway that their identifiers have in BiGG, VMH, KEGG or MetaCyc, so a group may be only a fragment of its pathway.

1. Butanoyl-CoA:acetate CoA-transferase (rxn00875_c0), EC 2.8.3.8
   Acetate + Butyryl-CoA => Acetyl-CoA + Butyrate  (cytosol)
   Genes: (bin60.fa_assembly.RAST.CDS.1706_mRNA and bin60.fa_assembly.RAST.CDS.1706) or (bin60.fa_assembly.RAST.CDS.1707 and bin60.fa_assembly.RAST.CDS.1707_mRNA)

2. rxn02527 (rxn02527_c0), EC 1.1.1.-
   NADH + H+ + Butanal => NAD + n-Butanol  (cytosol)
   Genes: bin60.fa_assembly.RAST.CDS.1082 and bin60.fa_assembly.RAST.CDS.1082_mRNA

3. Acetoacetate:CoA ligase (AMP-forming) (rxn00988_c0), EC 6.2.1.16
   ATP + CoA + Acetoacetate => PPi + AMP + H+ + Acetoacetyl-CoA  (cytosol)
   Genes: bin60.fa_assembly.RAST.CDS.1856 and bin60.fa_assembly.RAST.CDS.1856_mRNA

4. butanoyl-CoA:phosphate butanoyltransferase (rxn00871_c0), EC 2.3.1.19
   Phosphate + Butyryl-CoA => CoA + Butanoylphosphate  (cytosol)
   Genes: bin60.fa_assembly.RAST.CDS.291_mRNA and bin60.fa_assembly.RAST.CDS.291